Valine, leucine and isoleucine degradation - Helicobacter pylori oki128
KEGG pathway hpyd00280
Organism: Helicobacter pylori oki128 (Prokaryotes > Bacteria > Campylobacterota > Helicobacter)
Projected from a reference pathway through KEGG orthologs, so not all of it need apply to this organism.
Class: Metabolism > Amino acid metabolism

## Reactions
- L-Leucine <=> 4-Methyl-2-oxopentanoate. L-Leucine + 2-Oxoglutarate <=> 4-Methyl-2-oxopentanoate + L-Glutamate (R01090, EC 2.6.1.42). Catalysed by branched-chain amino acid aminotransferase: HPOKI128_06650.
- Acetyl-CoA <=> Acetoacetyl-CoA. 2 Acetyl-CoA <=> CoA + Acetoacetyl-CoA (R00238, EC 2.3.1.9). Catalysed by acetyl-CoA C-acetyltransferase: HPOKI128_03285.
- Acetoacetate <=> Acetoacetyl-CoA. Succinyl-CoA + Acetoacetate <=> Succinate + Acetoacetyl-CoA (R00410, EC 2.8.3.5). Catalysed by 3-oxoacid CoA-transferase subunit A: HPOKI128_03290; 3-oxoacid CoA-transferase subunit B: HPOKI128_03295.
- L-Valine <=> 3-Methyl-2-oxobutanoic acid. L-Valine + 2-Oxoglutarate <=> 3-Methyl-2-oxobutanoic acid + L-Glutamate (R01214, EC 2.6.1.42). Catalysed by branched-chain amino acid aminotransferase: HPOKI128_06650.
- L-Isoleucine <=> (S)-3-Methyl-2-oxopentanoic acid. L-Isoleucine + 2-Oxoglutarate <=> (S)-3-Methyl-2-oxopentanoic acid + L-Glutamate (R02199, EC 2.6.1.42). Catalysed by branched-chain amino acid aminotransferase: HPOKI128_06650.
